A KEGG organism pathway
Organism: Mycoplasma feriruminatoris (Prokaryotes > Bacteria > Mycoplasmatota > Mycoplasma)
The steps and any description are KEGG's general ones. This genome's genes are matched to them by orthology.

## Reaction sequence 1
1) alpha-D-Glucose => alpha-D-Glucose 6-phosphate. ATP + alpha-D-Glucose <=> ADP + alpha-D-Glucose 6-phosphate (R01786, EC 2.7.1.2). Catalysed by glucokinase: D500_00761.
2) alpha-D-Glucose 6-phosphate => D-Glucose 1-phosphate. D-Glucose 1-phosphate <=> alpha-D-Glucose 6-phosphate (R00959, EC 5.4.2.2). Catalysed by phosphoglucomutase: D500_00149.
3) D-Glucose 1-phosphate => UDP-glucose. UTP + D-Glucose 1-phosphate <=> Diphosphate + UDP-glucose (R00289, EC 2.7.7.9). Catalysed by UTP--glucose-1-phosphate uridylyltransferase: galU1 (D500_00107), galU2 (D500_00791).

## Reaction sequence 2
1) UDP-glucose <=> UDP-alpha-D-galactose (R00291, EC 5.1.3.2). Catalysed by UDP-glucose 4-epimerase: galE (D500_00793).
2) UDP-alpha-D-galactose <=> UDP-alpha-D-galactofuranose (R00505, EC 5.4.99.9). Catalysed by UDP-galactopyranose mutase: glf (D500_00794).

## Further reactions
* D-Fructose 6-phosphate <=> D-Mannose 6-phosphate. D-Mannose 6-phosphate <=> D-Fructose 6-phosphate (R00772, EC 5.3.1.8). Catalysed by mannose-6-phosphate isomerase: manA (D500_00473).
* alpha-D-Glucose 6-phosphate <=> D-Fructose 6-phosphate (R13199, EC 5.3.1.9). Catalysed by glucose-6-phosphate isomerase: pgi (D500_00463).
* UDP-L-arabinose <=> UDP-L-arabinofuranose (R09009, EC 5.4.99.9). Catalysed by UDP-galactopyranose mutase: glf.

The pathway described above: Biosynthesis of nucleotide sugars - Mycoplasma feriruminatoris
KEGG pathway mfer01250
Class: Pathway map

## Modules complete in this genome
* UDP-Glc biosynthesis, Glc => UDP-Glc (M00549)
* UDP-Galf biosynthesis, UDP-Glc => UDP-Galf (M01004)
